# Biosynthesis of nucleotide sugars - Bartonella vinsonii subsp. berkhoffii
KEGG pathway bvn01250
Organism: Bartonella vinsonii subsp. berkhoffii (Prokaryotes > Bacteria > Alphaproteobacteria > Bartonella)
Genes are placed on KEGG's reference pathway by orthology. The organism may not use every step.
Class: Pathway map

## UDP-MurNAc biosynthesis, Fru-6P => UDP-MurNAc (module M00995, complete in this genome)
(1) D-Fructose 6-phosphate => D-Glucosamine 6-phosphate. L-Glutamine + D-Fructose 6-phosphate <=> L-Glutamate + D-Glucosamine 6-phosphate (R00768, EC 2.6.1.16). Catalysed by glutamine---fructose-6-phosphate transaminase (isomerizing): glmS (BVwin_08690).
(2) D-Glucosamine 6-phosphate => alpha-D-Glucosamine 1-phosphate. alpha-D-Glucosamine 1-phosphate <=> D-Glucosamine 6-phosphate (R02060, EC 5.4.2.10). Catalysed by phosphoglucosamine mutase: glmM (BVwin_13280).
(3) alpha-D-Glucosamine 1-phosphate => N-Acetyl-alpha-D-glucosamine 1-phosphate. Acetyl-CoA + alpha-D-Glucosamine 1-phosphate <=> CoA + N-Acetyl-alpha-D-glucosamine 1-phosphate (R05332, EC 2.3.1.157). Catalysed by bifunctional UDP-N-acetylglucosamine pyrophosphorylase / glucosamine-1-phosphate N-acetyltransferase: glmU (BVwin_08700).
(4) N-Acetyl-alpha-D-glucosamine 1-phosphate => UDP-N-acetyl-alpha-D-glucosamine. UTP + N-Acetyl-alpha-D-glucosamine 1-phosphate <=> Diphosphate + UDP-N-acetyl-alpha-D-glucosamine (R00416, EC 2.7.7.23). Catalysed by bifunctional UDP-N-acetylglucosamine pyrophosphorylase / glucosamine-1-phosphate N-acetyltransferase: glmU.
(5) UDP-N-acetyl-alpha-D-glucosamine => UDP-N-acetyl-3-(1-carboxyvinyl)-D-glucosamine. Phosphoenolpyruvate + UDP-N-acetyl-alpha-D-glucosamine <=> UDP-N-acetyl-3-(1-carboxyvinyl)-D-glucosamine + Orthophosphate (R00660, EC 2.5.1.7). Catalysed by UDP-N-acetylglucosamine 1-carboxyvinyltransferase: murA (BVwin_12910).
(6) UDP-N-acetyl-3-(1-carboxyvinyl)-D-glucosamine => UDP-N-acetylmuramate. UDP-N-acetylmuramate + NAD+ <=> UDP-N-acetyl-3-(1-carboxyvinyl)-D-glucosamine + NADH + H+ (R03191, EC 1.3.1.98). Catalysed by UDP-N-acetylmuramate dehydrogenase: murB (BVwin_09600). Alternatively: UDP-N-acetylmuramate + NADP+ <=> UDP-N-acetyl-3-(1-carboxyvinyl)-D-glucosamine + NADPH + H+ (R03192, EC 1.3.1.98). Catalysed by UDP-N-acetylmuramate dehydrogenase: murB.

## CMP-KDO biosynthesis, ribulose-5P => CMP-KDO (module M00063, partly present)
(1) D-Ribulose 5-phosphate => D-Arabinose 5-phosphate. D-Arabinose 5-phosphate <=> D-Ribulose 5-phosphate (R01530, EC 5.3.1.13). Catalysed by arabinose-5-phosphate isomerase: kpaF (BVwin_01560).
(2) D-Arabinose 5-phosphate => 3-Deoxy-D-manno-octulosonate 8-phosphate. 3-Deoxy-D-manno-octulosonate 8-phosphate + Orthophosphate <=> Phosphoenolpyruvate + D-Arabinose 5-phosphate + H2O (R03254, EC 2.5.1.55). Catalysed by 2-dehydro-3-deoxyphosphooctonate aldolase (KDO 8-P synthase): kdsA (BVwin_05090).
(3) 3-Deoxy-D-manno-octulosonate 8-phosphate => 3-Deoxy-D-manno-octulosonate. Reaction R03350. No gene is listed for this step.
(4) 3-Deoxy-D-manno-octulosonate => CMP-3-deoxy-D-manno-octulosonate. CTP + 3-Deoxy-D-manno-octulosonate <=> Diphosphate + CMP-3-deoxy-D-manno-octulosonate (R03351, EC 2.7.7.38). Catalysed by 3-deoxy-manno-octulosonate cytidylyltransferase (CMP-KDO synthetase): kdsB (BVwin_02150).

## Further reactions
- UDP-2-acetamido-2-deoxy-alpha-D-ribo-hex-3-uluronate => UDP-2-acetamido-3-amino-2,3-dideoxy-alpha-D-glucuronate. UDP-2-acetamido-2-deoxy-alpha-D-ribo-hex-3-uluronate + L-Glutamate <=> UDP-2-acetamido-3-amino-2,3-dideoxy-alpha-D-glucuronate + 2-Oxoglutarate (R10141, EC 2.6.1.98). Catalysed by UDP-2-acetamido-2-deoxy-ribo-hexuluronate aminotransferase: BVwin_10390.
- alpha-D-Glucose 6-phosphate => D-Glucose 1-phosphate. D-Glucose 1-phosphate <=> alpha-D-Glucose 6-phosphate (R00959, EC 5.4.2.2). Catalysed by phosphoglucomutase: pgm (BVwin_12450).
- alpha-D-Glucose 6-phosphate <=> D-Fructose 6-phosphate (R13199, EC 5.3.1.9). Catalysed by glucose-6-phosphate isomerase: pgi (BVwin_01240).

## Modules complete in this genome
- UDP-GlcNAc biosynthesis, prokaryotes, Fru-6P => UDP-GlcNAc (M00909)
- UDP-MurNAc biosynthesis, Fru-6P => UDP-MurNAc (M00995)
